One subsystem of 24_shewanella_putrefaciens_gca_900636665 (hariszaf/metabolic_toy_model), a genome-scale metabolic model of an organism or community that the file does not name: 8 reactions and 7 genes.
The model file names no subsystems; reactions are grouped by the subsystem or pathway that their identifiers have in BiGG, VMH, KEGG or MetaCyc, so a group may be only a fragment of its pathway.

1. ATP:D-ribulose 5-phosphotransferase, EC 2.7.1.16, 2.7.1.47
   ATP + D-Ribulose => ADP + H+ + D-Ribulose5-phosphate  (cytosol)
   Genes: ENSB:VyBuUDCRqMLQmU6

2. UTP:alpha-D-glucose-1-phosphate uridylyltransferase, EC 2.7.7.9
   UTP + Glucose-1-phosphate => PPi + UDP-glucose  (cytosol)
   Genes: ENSB:CaSnaD_eQmrhsp7

3. UDP-glucose:NAD+ 6-oxidoreductase, EC 1.1.1.22
   H2O + 2 NAD + UDP-glucose <=> 2 NADH + 3 H+ + UDPglucuronate  (cytosol)
   Genes: ENSB:KRnLhJ7-CUaeNd8

4. 2-Dehydro-3-deoxy-D-gluconate:NAD+ 5-oxidoreductase, EC 1.1.1.125, 1.1.1.127
   NAD + 2-keto-3-deoxygluconate <=> NADH + H+ + 2,5-Diketo-3-deoxy-D-gluconate  (cytosol)
   Genes: ENSB:QVv4QRHkebfyOnq

5. L-Arabitol:NADP+ 1-oxidoreductase, EC 1.1.1.21
   NADP + L-Lyxitol <=> NADPH + H+ + L-Arabinose  (cytosol)
   Genes: ENSB:PCsIe19IQa4KYwJ

6. L-Arabinose aldose-ketose-isomerase, EC 5.3.1.4
   L-Arabinose <=> L-Ribulose  (cytosol)
   Genes: ENSB:xHEI-iXZ_pj5wz6

7. ATP:L-ribulose 5-phosphotransferase, EC 2.7.1.16
   ATP + L-Ribulose => ADP + H+ + L-ribulose-5-phosphate  (cytosol)
   Genes: ENSB:VyBuUDCRqMLQmU6

8. L-ribulose-5-phosphate 4-epimerase, EC 5.1.3.4
   L-ribulose-5-phosphate <=> D-Xylulose5-phosphate  (cytosol)
   Genes: ENSB:1KWdyaufO7LPg6_

Subsystem: Pentose and glucuronate interconversions